Cysteine and methionine metabolism in an organism or community that the file does not name
Subsystem of Psychrobacter_sp_S38_bc33_testmultiplegenomes (TheMEMOLab/SalmonMicrobialGenomeAtlas_SMGA), a genome-scale metabolic model of an organism or community that the file does not name. It holds 15 reactions and 15 genes.
The model file names no subsystems; reactions are grouped by the subsystem or pathway that their identifiers have in BiGG, VMH, KEGG or MetaCyc, so a group may be only a fragment of its pathway.

1. S Adenosyl L homocysteine hydrolase (R_rxn00141), EC 3.3.1.1
   H2O + S-Adenosyl-L-homocysteine <=> Adenosine + L-Homocysteine  (cytosol)
   Genes: Psychrobacter_sp._S38_bc33__testmultiplegenomes.RAST.CDS.2701

2. 5 Methyltetrahydrofolate L homocysteine S methyltransferase (R_rxn00693), EC 2.1.1.13
   L-Homocysteine + 5-Methyltetrahydrofolate <=> L-Methionine + 5,6,7,8-Tetrahydrofolate  (cytosol)
   Genes: Psychrobacter_sp._S38_bc33__testmultiplegenomes.RAST.CDS.1616

3. ATP L methionine S adenosyltransferase (R_rxn00126), EC 2.5.1.6
   ATP + H2O + L-Methionine => H+ + Phosphate + Diphosphate + S-Adenosyl-L-methionine  (cytosol)
   Genes: Psychrobacter_sp._S38_bc33__testmultiplegenomes.RAST.CDS.68

4. 5 Methyltetrahydropteroyltri L glutamate L homocysteine S methyltransferase (R_rxn03052), EC 2.1.1.14
   L-Homocysteine + 5mthglu <=> L-Methionine + thglu  (cytosol)
   Genes: Psychrobacter_sp._S38_bc33__testmultiplegenomes.RAST.CDS.2133

5. L methionine oxidized thioredoxin S oxidoreductase (R_rxn06077), EC 1.8.4.13, 1.8.4.14
   H2O + L-Methionine + Oxidized thioredoxin <=> Reduced thioredoxin + L-Methionine Sulfoxide  (cytosol)
   Genes: Psychrobacter_sp._S38_bc33__testmultiplegenomes.RAST.CDS.2676 or Psychrobacter_sp._S38_bc33__testmultiplegenomes.RAST.CDS.867

6. O acetyl L homoserine acetate lyase L homocysteine forming (R_rxn06078)
   O Acetyl L homoserine + Thiosulfate + Reduced thioredoxin => H+ + L-Homocysteine + Acetate + Sulfite + Oxidized thioredoxin  (cytosol)
   Genes: Psychrobacter_sp._S38_bc33__testmultiplegenomes.RAST.CDS.816 or Psychrobacter_sp._S38_bc33__testmultiplegenomes.RAST.CDS.131

7. O3 Acetyl L serine acetate lyase adding hydrogen sulfide (R_rxn02246), EC 2.5.1.47, 2.5.1.48
   O-Acetyl-L-serine + Thiosulfate <=> H+ + Acetate + S-Sulfo-L-cysteine  (cytosol)
   Genes: Psychrobacter_sp._S38_bc33__testmultiplegenomes.RAST.CDS.1538

8. acetyl CoA L serine O acetyltransferase (R_rxn00423), EC 2.3.1.30
   Acetyl-CoA + L-Serine => Coenzyme A + O-Acetyl-L-serine  (cytosol)
   Genes: Psychrobacter_sp._S38_bc33__testmultiplegenomes.RAST.CDS.2295

9. O3 acetyl L serine hydrogen sulfide 2 amino 2 carboxyethyltransferase (R_rxn00649), EC 2.5.1.47, 2.5.1.65
   O-Acetyl-L-serine + Hydrogen sulfide => Acetate + L-Cysteine  (cytosol)
   Genes: Psychrobacter_sp._S38_bc33__testmultiplegenomes.RAST.CDS.1538

10. L Cysteine 2 oxoglutarate aminotransferase (R_rxn00647), EC 2.6.1.1, 2.6.1.3
   2-Oxoglutarate + L-Cysteine <=> L-Glutamate + Mercaptopyruvate  (cytosol)
   Genes: Psychrobacter_sp._S38_bc33__testmultiplegenomes.RAST.CDS.1717 or Psychrobacter_sp._S38_bc33__testmultiplegenomes.RAST.CDS.2169 or Psychrobacter_sp._S38_bc33__testmultiplegenomes.RAST.CDS.218

11. O Succinyl L homoserine succinate lyase adding cysteine (R_rxn15395), EC 2.5.1.48, 4.2.99.9
   L-Cysteine + O-Succinyl-L-homoserine <=> H+ + Succinate + L-Cystathionine  (cytosol)
   Genes: Psychrobacter_sp._S38_bc33__testmultiplegenomes.RAST.CDS.816 or Psychrobacter_sp._S38_bc33__testmultiplegenomes.RAST.CDS.131

12. S methyl 5 thioadenosine phosphate S methyl 5 thio alpha D ribosyl transferase (R_rxn01022), EC 2.4.2.28
   Phosphate + 5-Methylthioadenosine <=> Adenine + 5-Methylthio-5-deoxy-D-ribose 1-phosphate  (cytosol)
   Genes: Psychrobacter_sp._S38_bc33__testmultiplegenomes.RAST.CDS.187

13. Acetyl CoA L homoserine O acetyltransferase (R_rxn01303), EC 2.3.1.31
   Acetyl-CoA + L-Homoserine => Coenzyme A + O Acetyl L homoserine  (cytosol)
   Genes: Psychrobacter_sp._S38_bc33__testmultiplegenomes.RAST.CDS.1571

14. O acetyl L homoserine hydrogen sulfide S 3 amino 3 carboxypropyltransferase (R_rxn00952), EC 2.5.1.49, 4.2.99.10
   Hydrogen sulfide + O Acetyl L homoserine => L-Homocysteine + Acetate  (cytosol)
   Genes: Psychrobacter_sp._S38_bc33__testmultiplegenomes.RAST.CDS.131 or Psychrobacter_sp._S38_bc33__testmultiplegenomes.RAST.CDS.816

15. O4 succinyl L homoserine hydrogen sulfide S 3 amino 3 carboxypropyltransferase (R_rxn05957), EC 2.5.1.-, 2.5.1.48
   Hydrogen sulfide + O-Succinyl-L-homoserine => L-Homocysteine + Succinate  (cytosol)
   Genes: Psychrobacter_sp._S38_bc33__testmultiplegenomes.RAST.CDS.131 or Psychrobacter_sp._S38_bc33__testmultiplegenomes.RAST.CDS.816